Path2Models BMID000000141522: Ether lipid metabolism
Organism: Escherichia coli O55:H7 (strain CB9615 / EPEC)
4 reactions and 1 gene.
The model assigns no subsystems; reactions are grouped by the KEGG pathway of their KEGG reaction, so a group may be only a fragment of its pathway. Arrows are two-way because the pipeline did not curate directions.

1. Plasmanylcholine 2-acylhydrolase (MNXR47457_i), EC 3.1.1.4
   1-alkyl-sn-glycero-3-phosphocholine + fatty acid anion <=> 2-acyl-1-alkyl-sn-glycero-3-phosphocholine + H2O  (intracellular)
   Genes: G2583_4621

2. Acyl-CoA:1-alkyl-sn-glycero-3-phosphocholine O-acyltransferase (MNXR7814_i), EC 2.3.1.23, 2.3.1.63
   1-alkyl-sn-glycero-3-phosphocholine + acyl-CoA <=> CoA + 2-acyl-1-alkyl-sn-glycero-3-phosphocholine  (intracellular)
   Genes: G2583_4621

3. Plasmenylethanolamine 2-acylhydrolase (MNXR36416_i), EC 3.1.1.4
   1-(alk-1-enyl)-sn-glycero-3-phosphoethanolamine + fatty acid anion <=> 1-(alk-1-enyl)-2-acyl-sn-glycero-3-phosphoethanolamine + H2O  (intracellular)
   Genes: G2583_4621

4. Acyl-CoA:1-alkenylglycerophosphoethanolamine O-acyltransferase (MNXR26371_i), EC 2.3.1.121
   CoA + 1-(alk-1-enyl)-2-acyl-sn-glycero-3-phosphoethanolamine <=> acyl-CoA + 1-(alk-1-enyl)-sn-glycero-3-phosphoethanolamine  (intracellular)
   Genes: G2583_4621